One subsystem of Pseudomonas_GM17_pacbio.gbk_genome_proteins_newids (pranjan77/syncom_tests), a genome-scale metabolic model of an organism or community that the file does not name: 17 reactions.
The model file names no subsystems; reactions are grouped by the subsystem or pathway that their identifiers have in BiGG, VMH, KEGG or MetaCyc, so a group may be only a fragment of its pathway.

reaction | equation | compartment | EC | gene rule | PMID
Adenylate kinase (Inorganic triphosphate) | AMP + Inorganic triphosphate <=> ADP + Diphosphate | cytosol | 2.7.4.3 | - | -
Adenylate kinase (Inorganic triphosphate) | AMP + Inorganic triphosphate <=> ADP + Diphosphate | cytosol | - | - | -
DTTP cytidine 5'-phosphotransferase | Cytidine + DTTP <=> CMP + DTDP + H+ | cytosol | - | - | -
NAD kinase dTTP | DTTP + NAD+ <=> DTDP + NADP+ + H+ | cytosol | - | - | -
Cytidylate kinase (dCMP,dGTP) | Cytidine + DGTP <=> CMP + DGDP + H+ | cytosol | - | - | -
DUTP cytidine 5'-phosphotransferase | Cytidine + DUTP => CMP + DUDP + H+ | cytosol | - | - | -
Deoxyuridine phosphorylase | Deoxyuridine + Phosphate <=> 2-Deoxy-D-ribose 1-phosphate + Uracil | cytosol | - | - | -
Purine-nucleoside phosphorylase (Deoxyadenosine) | Deoxyadenosine + Phosphate <=> 2-Deoxy-D-ribose 1-phosphate + Adenine | cytosol | - | - | -
Purine-nucleoside phosphorylase (Deoxyguanosine) | Deoxyguanosine + Phosphate <=> 2-Deoxy-D-ribose 1-phosphate + Guanine | cytosol | - | - | -
Purine-nucleoside phosphorylase (Deoxyinosine) | Deoxyinosine + Phosphate <=> 2-Deoxy-D-ribose 1-phosphate + Hypoxanthine | cytosol | - | - | -
Purine-nucleoside phosphorylase (Inosine) | Inosine + Phosphate <=> Hypoxanthine + Alpha-D-Ribose 1-phosphate | cytosol | - | - | -
Purine-nucleoside phosphorylase (Adenosine) | Adenosine + Phosphate <=> Adenine + Alpha-D-Ribose 1-phosphate | cytosol | - | - | -
Purine-nucleoside phosphorylase (Xanthosine) | Phosphate + Xanthosine <=> Alpha-D-Ribose 1-phosphate + Xanthine | cytosol | - | - | -
Pyrimidine-nucleoside phosphorylase (cytosine) | Cytidine + Phosphate <=> Cytosine + Alpha-D-Ribose 1-phosphate | cytosol | - | - | -
Purine-nucleoside phosphorylase (Guanosine) | Guanosine + Phosphate => Guanine + Alpha-D-Ribose 1-phosphate | cytosol | - | - | -
Pyrimidine-nucleoside phosphorylase (uracil) | Phosphate + Uridine => Alpha-D-Ribose 1-phosphate + Uracil | cytosol | - | - | -
ITP cytidine 5'-phosphotransferase | Cytidine + ITP => CMP + IDP + H+ | cytosol | - | - | -

Subsystem: Nucleotide Metabolism